Other Amino Acid Metabolism in Saccharomyces cerevisiae S288C
Subsystem of cerevisiaeMod1a (notblank/Sacaromises-B-and-C), a genome-scale metabolic model of Saccharomyces cerevisiae S288C. It holds 7 reactions and 9 genes.
The model file names no subsystems; reactions are grouped by the subsystem or pathway that their identifiers have in BiGG, VMH, KEGG or MetaCyc, so a group may be only a fragment of its pathway.

1. 4 acetamidobutyrate deacetylase (AABTN), EC 3.5.1.63
   4 Acetamidobutanoate + H2O → 4-Aminobutanoate + Acetate  (cytosol)

2. Aminobutyraldehyde dehydrogenase  mitochondrial (ABUTDm), EC 1.2.1.-, 1.2.1.19, 1.2.1.3
   4-Aminobutanal + H2O + NAD+ → 4-Aminobutanoate + 2 H+ + NADH  (mitochondria)
   Genes: ALD4 or ALD5

3. Glycylpeptide N tetradecanoyltransferase (GLPT), EC 2.3.1.97
   Glycylpeptide + Tetradecanoyl-CoA (n-C14:0CoA) → CoA + N Tetradecanoylglycylpeptide  (cytosol)
   Genes: NMT1

4. Nitrilase (NTRLASE2), EC 3.5.5.1
   Alpha Aminopropiononitrile + 2 H2O → L-Alanine + Ammonium  (cytosol)
   Genes: NIT1 or NIT2 or NIT3

5. G glutamyltransferase (GTMLT), EC 2.3.2.2
   L-Alanine + Reduced glutathione → Cys Gly + 5 L Glutamyl L alanine  (cytosol)
   Genes: ECM38

6. Nitrilase (NTRLASE3), EC 3.5.5.1
   Gamma Amino gamma cyanobutanoate + 2 H2O → L-Glutamate + Ammonium  (cytosol)
   Genes: NIT1 or NIT3 or NIT2

7. Peptide alpha N acetyltransferase (PEPAT), EC 2.3.1.88
   Acetyl-CoA + Peptide → Nalpha Acetylpeptide + CoA + H+  (cytosol)
   Genes: NAT1 or NAT2

Genes: ALD4, ALD5, NMT1, ECM38, NIT1, NIT2, NIT3, NAT1, NAT2